One subsystem of M10_S153.asm1 (Gibbons-Lab/2023_cdiff_venturelli), a genome-scale metabolic model of an organism or community that the file does not name: 7 reactions and 5 genes.
The model file names no subsystems; reactions are grouped by the subsystem or pathway that their identifiers have in BiGG, VMH, KEGG or MetaCyc, so a group may be only a fragment of its pathway.

- 2-Oxoglutarate + Beta-Alanine <=> L-Glutamate + Malonate semialdehyde in the cytosol. 3-Aminopropanoate 2-oxoglutarate aminotransferase, encoded by M10_S153_k141_77_580.
- H+ + Malonate semialdehyde <=> Acetaldehyde + CO2 in the cytosol. MSADC, no gene assigned.
- 4-Aminobutanoate + Glyoxylate => Glycine + Succinic semialdehyde in the cytosol. A4GA, encoded by M10_S153_k141_77_191.
- 4-Aminobutanoate + Pyruvate => L-Alanine + Succinic semialdehyde in the cytosol. A4PA, encoded by M10_S153_k141_77_191.
- Acetamide + H2O => Acetate + Ammonium in the cytosol. Acetamidase (EC 3.5.1.4), encoded by M10_S153_k141_112_329.
- L-Aspartate + H+ => L-Alanine + CO2 in the cytosol. Aspartate 4-decarboxylase (EC 4.1.1.12), encoded by M10_S153_k141_77_209.
- Pyruvate + L-Serine => L-Alanine + Hydroxypyruvate in the cytosol. Serine-pyruvate aminotransferase (EC 2.6.1.51), encoded by M10_S153_k141_69_40.

Genes: M10_S153_k141_77_580, M10_S153_k141_77_191, M10_S153_k141_112_329, M10_S153_k141_77_209, M10_S153_k141_69_40

Subsystem: Alanine, aspartate and glutamate metabolism